# 2-Acyl-sn-glycero-3-phosphoglycerol (N-C16:0) metabolism (SMP0708219)

Organism: Edwardsiella tarda EIB202
Category: Metabolite Pathway / Metabolic
Propagated by homology from SMP0653536

## Description
The metabolism of 1-Acyl-sn-glycero-3-phosphoethanolamine compounds represents a tightly coordinated sequence of biosynthetic and degradative processes that connect lipid metabolism with central carbon pathways such as glycolysis. The pathway typically begins with the formation of glycerol 3-phosphate, generated through the NADPH-dependent reduction of dihydroxyacetone phosphate (DHAP) by glycerol-3-phosphate dehydrogenase, linking the lipid pathway to glycolytic intermediates. This glycerol 3-phosphate then serves as a foundational scaffold for phospholipid biosynthesis. In the first acylation step, glycerol-3-phosphate acyltransferase transfers an acyl group from a corresponding acyl-CoA (such as lauroyl-, myristoyl-, or palmitoyl-CoA) to the sn-1 position, producing a lysophosphatidic acid (LysoPA) species. A second acyl chain, typically unsaturated, is added at the sn-2 position by 1-acylglycerol-3-phosphate O-acyltransferase, forming a fully acylated phosphatidic acid (PA). This PA is then activated by CDP-diglyceride synthetase using cytidine triphosphate (CTP) to yield CDP-diacylglycerol (CDP-DG), a key intermediate in the biosynthesis of phospholipids. Through the action of phosphatidylserine synthase, L-serine is incorporated to form phosphatidylserine (PS), which is subsequently decarboxylated by phosphatidylserine decarboxylase to produce phosphatidylethanolamine (PE). This PE can then undergo N-acylation of its ethanolamine headgroup, catalyzed by phospholipase A1, which transfers an additional acyl group (often saturated) from an acyl-CoA to form 1-Acyl-sn-glycero-3-phosphoethanolamine (N-acyl-PE). At this point, the N-acyl-PE molecule may function as a membrane-associated signaling or structural lipid. However, it can also be routed back into central metabolism. Glycerophosphoryl diester phosphodiesterase hydrolyzes the compound to yield 1-acyl-sn-glycerol 3-phosphate, ethanolamine, and a proton. The liberated ethanolamine is further catabolized by ethanolamine ammonia-lyase, which converts it into acetaldehyde and ammonia. Acetaldehyde is then oxidized by acetaldehyde dehydrogenase in the presence of NAD⁺ and Coenzyme A to form acetyl-CoA, a core metabolic intermediate that feeds directly into the TCA cycle or glycolysis via the acetyl-CoA.